Glyoxylate and dicarboxylate metabolism - Yersinia enterocolitica (type O:5) YE53/03
KEGG pathway yee00630
Organism: Yersinia enterocolitica (type O:5) YE53/03 (Prokaryotes > Bacteria > Enterobacteria > Yersinia)
The steps and any description are KEGG's general ones. This genome's genes are matched to them by orthology.
Class: Metabolism > Carbohydrate metabolism

## Glyoxylate cycle (module M00012, complete in this genome)
1. Acetyl-CoA + Oxaloacetate <=> Citrate. Citrate + CoA <=> Acetyl-CoA + H2O + Oxaloacetate (R00351, EC 2.3.3.1). Catalysed by citrate synthase: gltA (YE5303_33751).
2. Citrate <=> cis-Aconitate. Citrate <=> cis-Aconitate + H2O (R01325, EC 4.2.1.3). Catalysed by aconitate hydratase: acnA (YE5303_18151); aconitate hydratase 2 / 2-methylisocitrate dehydratase: acnB (YE5303_26401).
3. cis-Aconitate <=> Isocitrate. Isocitrate <=> cis-Aconitate + H2O (R01900, EC 4.2.1.3). Catalysed by aconitate hydratase: acnA; aconitate hydratase 2 / 2-methylisocitrate dehydratase: acnB.
4. Isocitrate => Glyoxylate. Isocitrate <=> Succinate + Glyoxylate (R00479, EC 4.1.3.1). Catalysed by isocitrate/methylisocitrate lyase: aceA (YE5303_00021).
5. Acetyl-CoA + Glyoxylate <=> (S)-Malate. (S)-Malate + CoA <=> Acetyl-CoA + H2O + Glyoxylate (R00472, EC 2.3.3.9). Catalysed by malate synthase: aceB (YE5303_00011).
6. (S)-Malate <=> Oxaloacetate. (S)-Malate + NAD+ <=> Oxaloacetate + NADH + H+ (R00342, EC 1.1.1.37). Catalysed by malate dehydrogenase: mdh (YE5303_29211).

## Further reactions
- (R)-Methylmalonyl-CoA <=> Succinyl-CoA (R00833, EC 5.4.99.2). Catalysed by methylmalonyl-CoA mutase: YE5303_20581, YE5303_34041.
- 2-Phosphoglycolate => Glycolate. 2-Phosphoglycolate + H2O <=> Glycolate + Orthophosphate (R01334, EC 3.1.3.18). Catalysed by phosphoglycolate phosphatase: gph (YE5303_38031).
- Hydrogen peroxide => Oxygen. 2 Hydrogen peroxide <=> Oxygen + 2 H2O (R00009, EC 1.11.1.6). Catalysed by catalase: katA (YE5303_11641).
- Glycine => L-Serine. 5,10-Methylenetetrahydrofolate + Glycine + H2O <=> Tetrahydrofolate + L-Serine (R00945, EC 2.1.2.1). Catalysed by glycine hydroxymethyltransferase: glyA (YE5303_08011).
- Hydroxypyruvate => D-Glycerate. D-Glycerate + NAD+ <=> Hydroxypyruvate + NADH + H+ (R01388, EC 1.1.1.81). Catalysed by glyoxylate/hydroxypyruvate/2-ketogluconate reductase: YE5303_40131; glyoxylate/hydroxypyruvate reductase: YE5303_16371.
- Hydroxypyruvate => D-Glycerate. D-Glycerate + NADP+ <=> Hydroxypyruvate + NADPH + H+ (R01392, EC 1.1.1.79, 1.1.1.81). Catalysed by glyoxylate/hydroxypyruvate/2-ketogluconate reductase: YE5303_40131; glyoxylate/hydroxypyruvate reductase: YE5303_16371.
- Glycine => Ammonia. Glycine + Tetrahydrofolate + NAD+ <=> 5,10-Methylenetetrahydrofolate + Ammonia + CO2 + NADH + H+ (R01221, EC 1.4.1.27). Catalysed by glycine cleavage system P protein (glycine dehydrogenase): gcvP (YE5303_04721); dihydrolipoyl dehydrogenase: lpdA (YE5303_26431), YE5303_42201; glycine cleavage system T protein (aminomethyltransferase): gcvT (YE5303_04701); glycine cleavage system H protein: gcsH (YE5303_04711).
- L-Glutamate => L-threo-3-Methylaspartate. L-threo-3-Methylaspartate <=> L-Glutamate (R00262, EC 5.4.99.1). Catalysed by methylaspartate mutase sigma subunit: mamA (YE5303_38741); methylaspartate mutase epsilon subunit: mutE (YE5303_38761).
- L-threo-3-Methylaspartate => Mesaconate. L-threo-3-Methylaspartate <=> Mesaconate + Ammonia (R03696, EC 4.3.1.2). Catalysed by methylaspartate ammonia-lyase: YE5303_38771.
- Formate <=> CO2. Formate + NAD+ <=> H+ + CO2 + NADH (R00519, EC 1.17.1.9). Catalysed by formate dehydrogenase iron-sulfur subunit: fdoH (YE5303_39891); formate dehydrogenase subunit gamma: fdoI (YE5303_39881).
- Glycolate <=> Glyoxylate. Glycolate + NADP+ <=> Glyoxylate + NADPH + H+ (R00465, EC 1.1.1.79). Catalysed by glyoxylate/hydroxypyruvate/2-ketogluconate reductase: YE5303_40131; glyoxylate/hydroxypyruvate reductase: YE5303_16371.
- L-Glutamate => L-Glutamine. ATP + L-Glutamate + Ammonia <=> ADP + Orthophosphate + L-Glutamine (R00253, EC 6.3.1.2). Catalysed by glutamine synthetase: glnA (YE5303_43241).
- D-Glycerate => 2-Phospho-D-glycerate. D-Glycerate + ATP <=> 2-Phospho-D-glycerate + ADP (R08572, EC 2.7.1.165). Catalysed by glycerate 2-kinase: glxK (YE5303_29861).
- Acetate => Acetyl-CoA. ATP + Acetate + CoA <=> AMP + Diphosphate + Acetyl-CoA (R00235, EC 6.2.1.1). Catalysed by acetyl-CoA synthetase: acs (YE5303_31081).
- 4-Hydroxy-2-oxoglutarate <=> Pyruvate + Glyoxylate (R00470, EC 4.1.3.42). Catalysed by 2-dehydro-3-deoxyphosphogluconate aldolase / (4S)-4-hydroxy-2-oxoglutarate aldolase: kdgA (YE5303_16711).
- N-Formylderivatives => Formate. N-Formyl-L-glutamate + H2O <=> Formate + L-Glutamate (R00525, EC 3.5.1.68). Catalysed by N-formylglutamate deformylase: hutG (YE5303_21231).
- N-Formylderivatives => Formate. 10-Formyltetrahydrofolate + H2O <=> Formate + Tetrahydrofolate (R00944, EC 3.5.1.10). Catalysed by formyltetrahydrofolate deformylase: purU (YE5303_17601).
- Ethylene glycol <=> Glycolaldehyde. Ethylene glycol + NAD+ <=> Glycolaldehyde + NADH + H+ (R01781, EC 1.1.1.77). Catalysed by lactaldehyde reductase: fucO (YE5303_24951).

## Modules complete in this genome
- Glyoxylate cycle (M00012)
- Glycine cleavage system (M00621)
